One subsystem of KBase model GCF_000212695.1, a genome-scale metabolic model of Cellulomonas fimi ATCC 484: 4 reactions and 5 genes.
The model file names no subsystems; reactions are grouped by the subsystem or pathway that their identifiers have in BiGG, VMH, KEGG or MetaCyc, so a group may be only a fragment of its pathway.

1. D-erythrose 4-phosphate:NAD+ oxidoreductase, EC 1.2.1.72
   H2O + NAD + D-Erythrose4-phosphate -> NADH + 2 H+ + 4-Phosphoerythronate  (cytosol)
   Genes: CELF_RS09425

2. O-Phospho-4-hydroxy-L-threonine phospho-lyase (adding water), EC 4.2.3.1
   H2O + 4-(Phosphonooxy)-threonine -> Phosphate + 4-Hydroxy-L-threonine  (cytosol)
   Genes: CELF_RS14215

3. Pyridoxal 5-phosphate synthase
   L-Glutamine + Glyceraldehyde3-phosphate + D-Ribulose5-phosphate -> 3 H2O + Phosphate + Pyridoxal phosphate + L-Glutamate + H+  (cytosol)
   Genes: CELF_RS10270 or CELF_RS10285

4. O-Phospho-4-hydroxy-L-threonine:2-oxoglutarate aminotransferase, EC 2.6.1.52
   2-Oxoglutarate + 4-(Phosphonooxy)-threonine <-> L-Glutamate + 2-Oxo-3-hydroxy-4-phosphobutanoate  (cytosol)
   Genes: CELF_RS03680

Subsystem: Vitamin B6 metabolism